AGORA2 Staphylococcus lugdunensis M23590: Propanoate metabolism
Organism: Staphylococcus lugdunensis M23590
12 reactions and 22 genes.

1. 2-Hydroxybutyrate:NAD+ Oxidoreductase (2HBO), EC 1.1.1.27
   2-Hydroxybutyrate + Nicotinamide adenine dinucleotide <=> 2-Oxobutanoate + proton + Nicotinamide adenine dinucleotide - reduced  (cytosol)
   Genes: HMPREF0790_RS09800 or AL499_RS07075 [WP_002460942.1] or WP_002460462.1 or HMPREF0790_RS07995

2. 2-Oxobutanoate formate lyase (OBTFL), EC 2.3.1.54
   2-Oxobutanoate + Coenzyme A => Formate + Propanoyl-CoA  (cytosol)
   Genes: HMPREF0790_RS09315

3. Propanoyl-CoA:acetyl-CoA C-acyltransferase (PPCOACAT)
   choloyl-CoA(4-) + Propanoyl-CoA <=> 3alpha,7alpha,12alpha-trihydroxy-24-oxo-5beta-cholestan-26-oyl-CoA(4-) + Coenzyme A  (cytosol)
   Genes: HMPREF0790_RS04865

4. Phosphate acetyltransferase (PTA2), EC 2.3.1.8
   hydrogenphosphate + Propanoyl-CoA => Coenzyme A + Propanoyl phosphate  (cytosol)
   Genes: HMPREF0790_RS05730 or pta [WP_002459883.1]

5. Propionate kinase (PPAKr), EC 2.7.2.1
   ADP + Propanoyl phosphate <=> ATP + Propionate  (cytosol)
   Genes: AL499_RS00470 [WP_002458863.1] or HMPREF0790_RS00705

6. Acetate Coenzyme A Ligase (ADP-Forming) (ACCOAL), EC 6.2.1.13
   ATP + Coenzyme A + Propionate => ADP + hydrogenphosphate + Propanoyl-CoA  (cytosol)
   Genes: unknown gene and HMPREF0790_RS00605

7. S 2 Methyl 3 oxopropanoyl CoA pyruvate carboxyltransferase (PYRCT)
   (S)-methylmalonyl-CoA(5-) + Pyruvate <=> Oxaloacetate + Propanoyl-CoA  (cytosol)
   Genes: HMPREF0790_RS03060 or AL499_RS02855 [WP_037540419.1]

8. Malonyl CoA pyruvate carboxytransferase (MALCOAPYRCT)
   Malonyl-CoA + Pyruvate <=> Acetyl-CoA + Oxaloacetate  (cytosol)
   Genes: AL499_RS02855 [WP_037540419.1] or HMPREF0790_RS03060

9. Acetoacetyl Coenzyme A:Acetate Coa-Transferase (AACOAT), EC 6.2.1.16
   Acetoacetate + ATP + Coenzyme A => Acetoacetyl-CoA + AMP + Diphosphate  (cytosol)
   Genes: unknown gene and (WP_037542981.1 or HMPREF0790_RS02880 or AL499_RS07750 [WP_002460757.1] or HMPREF0790_RS09845)

10. ATP:branched-chain-fatty-acid 1-phosphotransferase (BFAPT)
   ATP + proton + Isobutyrate, 2-Methylpropanoate <=> 2-Methylpropanoyl phosphate + ADP  (cytosol)
   Genes: WP_002459129.1 or WP_002478248.1

11. (S)-Methylmalonyl-CoA hydrolase (MMCOAH)
   Water + (S)-methylmalonyl-CoA(5-) <=> Methylmalonate + Coenzyme A + proton  (cytosol)
   Genes: HMPREF0790_RS11255

12. 3-Oxopropanoate:NADP+ oxidoreductase (decarboxylating, CoA-acetylating) (MMSAD5)
   Coenzyme A + 3-oxopropanoate + Nicotinamide adenine dinucleotide phosphate <=> proton + Malonyl-CoA + Nicotinamide adenine dinucleotide phosphate - reduced  (cytosol)
   Genes: HMPREF0790_RS02010 or WP_002459130.1

Genes: HMPREF0790_RS09800, AL499_RS07075, WP_002460462.1, HMPREF0790_RS07995, WP_037542981.1, HMPREF0790_RS02880, AL499_RS07750, HMPREF0790_RS09845, HMPREF0790_RS00605, WP_002459129.1, WP_002478248.1, AL499_RS02855, HMPREF0790_RS03060, HMPREF0790_RS11255, HMPREF0790_RS02010, WP_002459130.1, HMPREF0790_RS09315, AL499_RS00470, HMPREF0790_RS00705, HMPREF0790_RS04865, HMPREF0790_RS05730, pta